Vitamin A metabolism in Mycoplasma pneumoniae 19294
Subsystem of AGORA2 Mycoplasma pneumoniae 19294, a genome-scale metabolic model of Mycoplasma pneumoniae 19294, version 2.01. It holds 3 reactions and 2 genes.
Reactions are grouped by the subsystem they have in other AGORA2 strains.

reaction | equation | compartment | EC | gene rule | PMID
Retinol Isomerase (11-Cis) | All-trans-Retinol <=> 11-cis-retinol | cytoplasm | 5.2.1.7 | tpiA [WP_010874986.1] | -
Long-Chain-Alcohol O-Fatty-Acyltransferase | Palmitoyl-CoA (n-C16:0CoA) + 11-cis-retinol <=> 11-Cis-Retinyl-Palmitate + Coenzyme A | cytoplasm | 2.3.1.75, 2.3.1.76, 2.3.1.135 | B434_RS00075 | -
Acyl-CoA:retinol O-acyltransferase | Acyl coenzyme A + All-trans-Retinol <=> Retinyl Ester + Coenzyme A + proton | cytoplasm | - | B434_RS00075 | -

Genes: B434_RS00075, tpiA